# Nucleotide excision repair - Acetobacter pasteurianus IFO 3283-01-42C
KEGG pathway apw03420
Organism: Acetobacter pasteurianus IFO 3283-01-42C (Prokaryotes > Bacteria > Alphaproteobacteria > Acetobacter)
Genes are placed on KEGG's reference pathway by orthology. The organism may not use every step.
Class: Genetic Information Processing > Replication and repair

[Genes]
  APA42C_11060: DNA helicase transcription-repair coupling factor [K03723; EC 5.6.2.4]
  uvrA (APA42C_00110): excinuclease UvrABC subunit A UvrA [K03701]
  uvrB (APA42C_02400): excinuclease UvrABC helicase subunit B UvrB [K03702]
  uvrC (APA42C_10850): excinuclease UvrABC subunit C UvrC [K03703]
  uvrD_rep (APA42C_10450): DNA helicase II UvrD/Rep [K03657; EC 5.6.2.4]
  APA42C_21430: DNA polymerase I [K02335; EC 2.7.7.7]
  APA42C_19090: DNA ligase [K01972; EC 6.5.1.2]
